One subsystem of kegg_model (ArnaudBelcour/kegg2bipartitegraph), a genome-scale metabolic model of an organism or community that the file does not name: 7 reactions and 16 genes.

- Ammonia + 2 H2O + 6 Oxidized ferredoxin → Nitrite + 6 Reduced ferredoxin + 6 H+ in the cytosol. ammonia:ferredoxin oxidoreductase, encoded by K00366.
- Nitrite + H2O + 2 Oxidized ferredoxin → Nitrate + 2 Reduced ferredoxin in the cytosol. nitrite:ferredoxin oxidoreductase, encoded by K00367.
- Nitrite + NADP+ + H2O → Nitrate + NADPH + H+ in the cytosol. nitrite:NADP+ oxidoreductase;, encoded by K10534.
- Nitrite + Acceptor + H2O → Nitrate + Reduced acceptor in the cytosol. nitrite:acceptor oxidoreductase, encoded by K00360 or K00370 or K00371 or K00372 or K00374 or K02567 or K02568.
- Nitrite + NAD+ + H2O → Nitrate + NADH + H+ in the cytosol. nitrite:NAD+ oxidoreductase;, encoded by K10534.
- Ammonia + 3 NADP+ + 2 H2O → Nitrite + 3 NADPH + 3 H+ in the cytosol. ammonia:NADP+ oxidoreductase, encoded by K00361 or K17877 or K26138 or K26139.
- Ammonia + 3 NAD+ + 2 H2O → Nitrite + 3 NADH + 3 H+ in the cytosol. ammonia:NAD+ oxidoreductase, encoded by K00361 or K00362 or K00363 or K17877 or K26138 or K26139.

Genes: K00367, K00366, K00361, K17877, K26138, K26139, K00362, K00363, K10534, K00360, K00370, K00371, K00372, K00374, K02567, K02568

Subsystem: Assimilatory nitrate reduction, nitrate => ammonia